Nicotinate and nicotinamide metabolism in Thermoanaerobacter sp. X514
Subsystem of Thermoanaerobacter sp. X514 (ModelSEED/ProjectNotebooks), a genome-scale metabolic model of Thermoanaerobacter sp. X514. It holds 14 reactions and 8 genes.
The model file names no subsystems; reactions are grouped by the subsystem or pathway that their identifiers have in BiGG, VMH, KEGG or MetaCyc, so a group may be only a fragment of its pathway.

reaction | equation | compartment | EC | gene rule | PMID
L-aspartate:NAD+ oxidoreductase (deaminating) | L-Aspartate + NAD => NADH + 2 H+ + Iminoaspartate | cytosol | 1.4.1.21 | GAP | -
quinolinate synthase | Glycerone-phosphate + Iminoaspartate => Quinolinate + 2 H2O + H+ + Phosphate | cytosol | 2.5.1.72 | GAP | -
Nicotinate-nucleotide:pyrophosphate phosphoribosyltransferase | Quinolinate + 2 H+ + PRPP => Nicotinate ribonucleotide + PPi + CO2 | cytosol | 2.4.2.19 | GAP | -
Nicotinate D-ribonucleotide:pyrophosphate phosphoribosyltransferase | Nicotinate ribonucleotide + PPi <=> Niacin + H+ + PRPP | cytosol | 2.4.2.11 | peg_2101 | -
Nicotinate D-ribonucleoside:orthophosphate ribosyltransferase | Nicotinate D-ribonucleoside + Phosphate <=> Ribose 1-phosphate + Niacin | cytosol | 2.4.2.1 | peg_1286 | -
N-Ribosylnicotinamide:orthophosphate ribosyltransferase | N-Ribosylnicotinamide + Phosphate <=> Ribose 1-phosphate + Nicotinamide | cytosol | 2.4.2.1 | peg_1286 | -
Nicotinamide amidohydrolase | H2O + Nicotinamide => Niacin + NH3 | cytosol | 3.5.1.19, 3.5.1.4 | peg_1140 | -
ATP:nicotinamide-nucleotide adenylyltransferase | ATP + Nicotinate ribonucleotide <=> Deamido-NAD + PPi | cytosol | 2.7.7.1, 2.7.7.18 | peg_2060 | -
Deamino-NAD+:ammonia ligase (AMP-forming) | ATP + NH3 + Deamido-NAD => AMP + PPi + NAD | cytosol | 6.3.1.5, 6.3.5.1 | peg_2235 | -
Deamido-NAD+:L-glutamine amido-ligase (AMP-forming) | L-Glutamine + H2O + ATP + Deamido-NAD => L-Glutamate + AMP + PPi + NAD | cytosol | 6.3.5.1 | peg_2235 | -
Nicotinate D-ribonucleotide phosphohydrolase | H2O + Nicotinate ribonucleotide => Nicotinate D-ribonucleoside + H+ + Phosphate | cytosol | 3.1.3.5 | peg_265 | -
Nicotinamide ribonucleotide phosphohydrolase | Nicotinamide ribonucleotide + H2O => H+ + N-Ribosylnicotinamide + Phosphate | cytosol | 3.1.3.5 | peg_265 | -
ATP:nicotinamide-nucleotide adenylyltransferase | Nicotinamide ribonucleotide + ATP <=> PPi + NAD | cytosol | 2.7.7.1, 2.7.7.18 | peg_2060 | -
ATP:NAD+ 2'-phosphotransferase | ATP + NAD <=> NADP + ADP | cytosol | 2.7.1.23 | peg_1505 | -